Butanoate metabolism in an organism or community that the file does not name
Subsystem of SRR9205625.asm1 (Gibbons-Lab/2021_microbiome_course_data), a genome-scale metabolic model of an organism or community that the file does not name. It holds 17 reactions and 12 genes.
The model file names no subsystems; reactions are grouped by the subsystem or pathway that their identifiers have in BiGG, VMH, KEGG or MetaCyc, so a group may be only a fragment of its pathway.

1. AAAN
   Acetaldehyde + Acetyl-CoA + H+ + NADH ⇌ S-acetoin + CoA + NAD+  (cytosol)
   Genes: k141_27_1

2. Alcohol dehydrogenase (butanol) NADP depnedent, EC 1.1.1.-, 1.1.1.1, 1.1.1.188, 1.1.1.2, 1.1.1.21
   Butanol + NADP+ → Butanal + H+ + NADPH  (cytosol)
   Genes: k141_48_27

3. Butanol synthase, EC 1.1.1.-
   Butanal + H+ + NADH ⇌ 1-Butanol + NAD+  (cytosol)
   Genes: k141_29_25 or k141_42_117 or k141_48_27 or k141_63_54

4. Butanol synthase (NADPH), EC 1.1.1.-, 1.1.1.1, 1.1.1.188, 1.1.1.2, 1.1.1.21
   Butanal + H+ + NADPH → 1-Butanol + NADP+  (cytosol)
   Genes: k141_48_27 or k141_63_54

5. 3-HYDROXYBUTYRATE-DEHYDROGENASE-RXN, EC 1.1.1.30
   (R)-3-Hydroxybutanoate + NAD+ ⇌ Acetoacetate + H+ + NADH  (cytosol)
   Genes: k141_29_25 or k141_56_165

6. Butyrate kinase, EC 2.7.2.7
   ATP + Butyrate (n-C4:0) ⇌ ADP + Butanoyl phosphate  (cytosol)
   Genes: k141_15_59

7. Phosphate butyryltransferase, EC 2.3.1.19
   Butanoyl-CoA + Phosphate ⇌ Butanoyl phosphate + CoA  (cytosol)
   Genes: k141_15_60

8. HCO3 equilibration reaction, EC 4.2.1.1
   CO2 + H2O ⇌ H+ + Bicarbonate  (cytosol)
   Genes: k141_62_62 (can also be spontaneous)

9. SSAH
   2 H+ + NADH + Succinic semialdehyde ⇌ 4-hydroxybutyrate + NAD+  (cytosol)

10. A4HBCT
   Acetyl-CoA + 4-hydroxybutyrate → 4-Hydroxybutanoyl-CoA + Acetate + H+  (cytosol)
   Genes: k141_51_4

11. 4-hydroxybutanoyl-CoA dehydratase
   4-Hydroxybutanoyl-CoA → H2O + Vinylacetyl-CoA  (cytosol)

12. T2ECR
   Crotonoyl-CoA + H+ + NADPH → Butanoyl-CoA + NADP+  (cytosol)
   Genes: k141_42_154

13. BNOCA
   Butanoyl-CoA + H+ + NADPH → Butanal + CoA + NADP+  (cytosol)
   Genes: k141_48_27 or k141_63_54

14. Butyryl-coA reductase (NADH), EC 1.2.1.10, 1.2.1.57, 1.2.1.87
   Butanoyl-CoA + H+ + NADH → Butanal + CoA + NAD+  (cytosol)
   Genes: k141_48_27 or k141_63_54

15. Acetoin dehydrogenase, EC 1.1.1.303
   R Acetoin + NAD+ → Diacetyl + H+ + NADH  (cytosol)

16. ACTD_1
   Diacetyl + NADH + H+ → R Acetoin + NAD+  (cytosol)
   Genes: k141_37_57

17. SAOR
   Diacetyl + NADH + H+ → S-acetoin + NAD+  (cytosol)
   Genes: k141_37_57